# Cardiolipin Biosynthesis CL(i-12:0/i-13:0/i-15:0/a-25:0) (SMP0051553, PW052461)

Organism: Homo sapiens
Category: Disease

## Summary
Cardiolipin (CL) is an important component of the inner mitochondrial membrane where it constitutes about 20% of the total lipid composition. It is essential for the optimal function of numerous enzymes that are involved in mitochondrial energy metabolism. (Wikipedia) Cardiolipin biosynthesis occurs mainly in the mitochondria, but there also exists an alternative synthesis route for CDP-diacylglycerol that takes place in the endoplasmic reticulum. This second route may supplement this pathway. All membrane-localized enzymes are coloured dark green in the image. First, dihydroxyacetone phosphate (or glycerone phosphate) from glycolysis is used by the cytosolic enzyme glycerol-3-phosphate dehydrogenase [NAD(+)] to synthesize sn-glycerol 3-phosphate. Second, the mitochondrial outer membrane enzyme glycerol-3-phosphate acyltransferase esterifies an acyl-group to the sn-1 position of sn-glycerol 3-phosphate to form 1-acyl-sn-glycerol 3-phosphate (lysophosphatidic acid or LPA). Third, the enzyme 1-acyl-sn-glycerol-3-phosphate acyltransferase converts LPA into phosphatidic acid (PA or 1,2-diacyl-sn-glycerol 3-phosphate) by esterifying an acyl-group to the sn-2 position of the glycerol backbone. PA is then transferred to the inner mitochondrial membrane to continue cardiolipin synthesis. Fourth, magnesium-dependent phosphatidate cytidylyltransferase catalyzes the conversion of PA into CDP-diacylglycerol. Fifth, CDP-diacylglycerol--glycerol-3-phosphate 3-phosphatidyltransferase synthesizes phosphatidylglycerophosphate (PGP). Sixth, phosphatidylglycerophosphatase and protein-tyrosine phosphatase dephosphorylates PGP to form phosphatidylglycerol (PG). Last, cardiolipin synthase catalyzes the synthesis of cardiolipin by transferring a phosphatidyl group from a second CDP-diacylglycerol to PG. It requires a divalent metal cation cofactor. Newly synthesized cardiolipins undergo remodeling, a process carried out by the enzyme tafazzin. A mutated tafazzin gene disrupts this post-synthetic remodeling and causes Barth syndrome (BTHS), an X-linked human disease (PMID: 16973164). BTHS patients seem to lack acyl specificity and consequently, many potential cardiolipin species can exist (PMID: 16226238).

## Steps
1. NADH + Dihydroxyacetone phosphate + Hydrogen Ion => NAD + Glycerol 3-phosphate; enzyme: Glycerol-3-phosphate dehydrogenase [NAD(+)], cytoplasmic (GPD1)
2. Isododecanoyl-CoA + Glycerol 3-phosphate => Coenzyme A + LPA(i-12:0/0:0); enzyme: Glycerol-3-phosphate acyltransferase 1, mitochondrial (GPAM)
3. LPA(i-12:0/0:0) + Isotridecanoyl-CoA => PA(i-12:0/i-13:0) + Coenzyme A; enzyme: 1-acyl-sn-glycerol-3-phosphate acyltransferase epsilon (AGPAT5)
4. PA(i-12:0/i-13:0) + Cytidine triphosphate => Pyrophosphate + CDP-DG(i-12:0/i-13:0); enzyme: Phosphatidate cytidylyltransferase 2 (CDS2); EC 2.7.7.41
5. CDP-DG(i-12:0/i-13:0) + Glycerol 3-phosphate => Cytidine monophosphate + PGP(i-12:0/i-13:0); enzyme: CDP-diacylglycerol--glycerol-3-phosphate 3-phosphatidyltransferase, mitochondrial (PGS1); EC 2.7.8.5
6. Water + PGP(i-12:0/i-13:0) => PG(i-12:0/i-13:0) + Phosphate; enzyme: Phosphatidylglycerophosphatase and protein-tyrosine phosphatase 1 (PTPMT1)
7. PG(i-12:0/i-13:0) + CDP-DG(i-15:0/a-25:0) => Cytidine monophosphate + CL(i-12:0/i-13:0/i-15:0/a-25:0); enzyme: Cardiolipin synthase (CRLS1)

## Linked pathways
Glycolysis via Dihydroxyacetone phosphate

## Proteins
Phosphatidate cytidylyltransferase 2 (CDS2, O95674); Cardiolipin synthase (CRLS1, Q9UJA2); CDP-diacylglycerol--glycerol-3-phosphate 3-phosphatidyltransferase, mitochondrial (PGS1, Q32NB8); Glycerol-3-phosphate acyltransferase 1, mitochondrial (GPAM, Q9HCL2); Glycerol-3-phosphate dehydrogenase [NAD(+)], cytoplasmic (GPD1, P21695); Phosphatidylglycerophosphatase and protein-tyrosine phosphatase 1 (PTPMT1, Q8WUK0); 1-acyl-sn-glycerol-3-phosphate acyltransferase epsilon (AGPAT5, Q9NUQ2)

## Metabolites
CDP-DG(i-12:0/i-13:0); CDP-DG(i-15:0/a-25:0); CL(i-12:0/i-13:0/i-15:0/a-25:0); Coenzyme A; Cytidine monophosphate; Cytidine triphosphate; Dihydroxyacetone phosphate; Glycerol 3-phosphate; Hydrogen Ion; Isododecanoyl-CoA; Isotridecanoyl-CoA; LPA(i-12:0/0:0); NAD; NADH; PA(i-12:0/i-13:0); PG(i-12:0/i-13:0); PGP(i-12:0/i-13:0); Phosphate; Pyrophosphate; Water

## References
PMID 16678169, PMID 21173190, PMID 22409430, PMID 18238778, PMID 16460752, PMID 24549054, PMID 7772607, PMID 14702039, PMID 17974005